KBase model GCF_000400955.1, a genome-scale metabolic model of Spiroplasma syrphidicola EA-1: subsystems with one or two reactions
The model file names no subsystems; reactions are grouped by the subsystem or pathway that their identifiers have in BiGG, VMH, KEGG or MetaCyc, so a group may be only a fragment of its pathway.

1. diphosphate phosphohydrolase, EC 3.6.1.1
   H2O + PPi -> 2 Phosphate + H+  (cytosol)
   Genes: SSYRP_RS01895
Subsystem: (aminomethyl)phosphonate degradation

1. ATP:acetate phosphotransferase, EC 2.7.2.1, 2.7.2.15
   ATP + Acetate <-> ADP + Acetylphosphate  (cytosol)
   Genes: SSYRP_RS03955
2. acetyl-CoA:phosphate acetyltransferase, EC 2.3.1.8
   Phosphate + Acetyl-CoA <-> CoA + Acetylphosphate  (cytosol)
   Genes: SSYRP_RS03960
Subsystem: Taurine and hypotaurine metabolism

1. H2Ot5
   H2O [cytosol] -> H2O [extracellular space]
2. GLUt2
   L-Glutamate [extracellular space] + H+ [extracellular space] <-> L-Glutamate [cytosol] + H+ [cytosol]
   Genes: SSYRP_RS02920
Subsystem: Transport, Vacuolar

1. NMN permease
   Nicotinamide ribonucleotide [extracellular space] <-> Nicotinamide ribonucleotide [cytosol]
   Genes: SSYRP_RS02765
Subsystem: Transport, Outer Membrane Porin

1. glycerol transport in/out via diffusion reversible
   Glycerol [cytosol] <-> Glycerol [extracellular space]
   Genes: SSYRP_RS04740 and SSYRP_RS03825
Subsystem: glycerol degradation I

1. acyl-CoA:sn-glycerol-3-phosphate 1-O-acyltransferase, EC 2.3.1.15
   Glycerol-3-phosphate + strcoa -> CoA + 1-octadecanoyl-sn-glycerol 3-phosphate  (cytosol)
   Genes: SSYRP_RS04400 and SSYRP_RS02800
Subsystem: superpathway of phospholipid biosynthesis I (bacteria)

1. Sedoheptulose 1,7-bisphosphate D-glyceraldehyde-3-phosphate-lyase, EC 4.1.2.-, 4.1.2.13
   Sedoheptulose 1,7-bisphosphate <-> Glycerone-phosphate + D-Erythrose4-phosphate  (cytosol)
   Genes: SSYRP_RS04275 and SSYRP_RS05045
2. D-Fructose 6-phosphate:D-glyceraldehyde-3-phosphate glycolaldehyde transferase, EC 2.2.1.1
   D-fructose-6-phosphate + Glyceraldehyde3-phosphate <-> D-Xylulose5-phosphate + D-Erythrose4-phosphate  (cytosol)
   Genes: SSYRP_RS02840
Subsystem: Carbon fixation in photosynthetic organisms

1. ATP:D-tagatose-6-phosphate 1-phosphotransferase, EC 2.7.1.11, 2.7.1.144, 2.7.1.56
   ATP + D-Tagatose 6-phosphate <-> ADP + H+ + D-Tagatose 1,6-biphosphate  (cytosol)
   Genes: SSYRP_RS03290
Subsystem: Galactose metabolism

1. ATP:lipoate adenylyltransferase, EC 2.7.7.63
   ATP + Lipoate <-> PPi + Lipoyl-AMP  (cytosol)
   Genes: SSYRP_RS01455
Subsystem: Lipoic acid metabolism

1. 6-Amino-2-oxohexanoate cyclation
   2-Oxo-6-aminocaproate -> H2O + H+ + delta1-Piperideine-2-carboxylate  (cytosol)
Subsystem: Lysine degradation

1. Farnesyl diphosphate:Isopentenyl diphosphate farnesyl cistransferase, EC 2.5.1.-
   Isopentenyldiphosphate + Farnesyldiphosphate -> PPi + H+ + trans,trans,cis-Geranylgeranyl diphosphate  (cytosol)
   Genes: SSYRP_RS01695
Subsystem: rubber biosynthesis

1. D-Fructose 1-phosphate D-glyceraldehyde-3-phosphate-lyase, EC 4.1.2.13
   D-fructose-1-phosphate <-> Glycerone-phosphate + D-Glyceraldehyde  (cytosol)
   Genes: SSYRP_RS04275 and SSYRP_RS05045
Subsystem: Fructose and mannose metabolism

1. Phosphoenolpyruvate:glycerone phosphotransferase, EC 2.7.1.121
   Phosphoenolpyruvate + Glycerone <-> Pyruvate + Glycerone-phosphate  (cytosol)
   Genes: SSYRP_RS04505 or SSYRP_RS04510
Subsystem: glycerol degradation V

1. L-cysteinylglycine dipeptidase, EC 3.4.11.1, 3.4.11.2, 3.4.11.23
   H2O + Cys-Gly <-> Glycine + L-Cysteine  (cytosol)
   Genes: SSYRP_RS01215 or SSYRP_RS04480 or SSYRP_RS02865
2. glutathione gamma-glutamylaminopeptidase, EC 2.3.2.2, 3.4.19.13
   L-Glutamate + Cys-Gly -> H2O + GSH  (cytosol)
Subsystem: Glutathione metabolism

1. F(1)-ATPase, EC 3.6.3.14, 7.1.2.2
   ADP [cytosol] + Phosphate [cytosol] + 4 H+ [extracellular space] <-> H2O [cytosol] + ATP [cytosol] + 3 H+ [cytosol]
   Genes: SSYRP_RS00545 and SSYRP_RS00540 and SSYRP_RS00535 and SSYRP_RS00530 and SSYRP_RS00550
Subsystem: ATP biosynthesis

1. 6-phospho-beta-glucosidase
   H2O + Salicin-6P -> D-glucose-6-phosphate + Saligenin  (cytosol)
   Genes: SSYRP_RS00480
Subsystem: Carbohydrates and related molecules

1. D-lactate dehydrogenase, EC 1.1.-.-, 1.1.2.4, 1.1.5.-
   D-Lactate + Ubiquinone-8 -> Pyruvate + Ubiquinol-8  (cytosol)
   Genes: SSYRP_RS04785
Subsystem: superpathway of methylglyoxal degradation

1. dihydronicotinamide adenine dinucleotide-coenzyme Q reductase, EC 1.6.5.2, 1.6.5.3, 1.6.5.9
   NADH + H+ + Ubiquinone-8 -> NAD + Ubiquinol-8  (cytosol)
   Genes: SSYRP_RS01450
Subsystem: aerobic respiration I (cytochrome c)

1. acetyl-CoA:acetoin O-acetyltransferase, EC 2.3.1.190
   NAD + CoA + ACTN <-> NADH + Acetyl-CoA + H+ + Acetaldehyde  (cytosol)
   Genes: SSYRP_RS01440
Subsystem: acetoin degradation

1. ATP:glycerol 3-phosphotransferase, EC 2.7.1.30
   ATP + Glycerol <-> ADP + H+ + Glycerol-3-phosphate  (cytosol)
   Genes: SSYRP_RS04750
Subsystem: Glycerolipid metabolism

1. potassium transport out via proton antiport, EC 2.A.37.-.-
   H+ [extracellular space] + K+ [cytosol] <-> H+ [cytosol] + K+ [extracellular space]
   Genes: SSYRP_RS04680 or SSYRP_RS04690
Subsystem: Channel-type facilitator

1. adenylate kinase (Inorganic triphosphate)
   AMP + Triphosphate <-> ADP + PPi  (cytosol)
   Genes: SSYRP_RS01180
Subsystem: Nucleotide Metabolism

1. ATP:Sedoheptulose 7-phosphate 1-phosphotransferase, EC 2.7.1.11
   ATP + Sedoheptulose7-phosphate <-> ADP + H+ + Sedoheptulose 1,7-bisphosphate  (cytosol)
   Genes: SSYRP_RS03290
Subsystem: sedoheptulose bisphosphate bypass

1. cellobiose transport via PEP:Pyr PTS
   Phosphoenolpyruvate [cytosol] + CELB [extracellular space] <-> Pyruvate [cytosol] + cellobiose 6-phoshate [cytosol]
   Genes: (SSYRP_RS00470 and SSYRP_RS00495) or SSYRP_RS00465
Subsystem: Transport, periplasmatic

1. calcium transport in/out via proton antiporter, EC 2.A.19.-.-
   Ca2+ [extracellular space] + H+ [cytosol] -> Ca2+ [cytosol] + H+ [extracellular space]
Subsystem: Transport, extracellular

1. rxn07757, EC 1.13.12.-
   H2O + NAD + Formaldehyde + XAN -> NADH + O2 + H+ + 3-Methylxanthine  (cytosol)
2. rxn07764, EC 1.13.12.-
   H2O + NADP + Formaldehyde + 3-Methylxanthine -> NADPH + O2 + H+ + Theophylline  (cytosol)
Subsystem: Caffeine metabolism

1. rxn00970
   NADH + Acetate + 2 H+ + 4-Hydroxybenzoate -> 2 H2O + NAD + 4-Coumarate  (cytosol)
2. L-phenylalanine ammonia-lyase (trans-cinnamate-forming), EC 4.3.1.24, 4.3.1.25, 4.3.1.5
   NH3 + (E)-Cinnamate -> L-Phenylalanine  (cytosol)
Subsystem: Phenylalanine metabolism

1. D-AlanineD-Alanine ligase (ADP-forming), EC 6.3.2.4
   ATP + 2 D-Alanine -> ADP + Phosphate + H+ + Ala-Ala  (cytosol)
Subsystem: D-Alanine metabolism

1. 3-isopropylmalate dehydrogenase
   NAD + 2-Isopropylmalate -> NADH + CO2 + 4MOP  (cytosol)
2. acyl-CoA dehydrogenase (isovaleryl-CoA), EC 1.3.99.10
   NADH + H+ + Dimethylacryloyl-CoA -> NAD + Isovaleryl-CoA  (cytosol)
Subsystem: Valine, leucine, and isoleucine metabolism

1. ketol-acid reductoisomerase (2-Acetolactate), EC 1.1.1.86
   NADPH + H+ + 2-Aceto-2-hydroxybutanoate -> NADP + 2,3-Dihydroxy-3-methylvalerate  (cytosol)
Subsystem: superpathway of branched chain amino acid biosynthesis

1. GTP 7,8-8,9-dihydrolase, EC 3.5.4.16
   H2O + GTP -> Formate + H+ + 7,8-Dihydroneopterin 3'-triphosphate  (cytosol)
2. 1,4-dihydroxy-2-naphthoate octaprenyltransferase, EC 2.5.1.74
   1-4-Dihydroxy-2-naphthoate + Farnesylfarnesylgeraniol -> CO2 + PPi + 2-Demethylmenaquinol 8  (cytosol)
Subsystem: superpathway of chorismate metabolism

1. L-Aspartate-4-semialdehyde hydro-lyase (adding pyruvate and cyclizing), EC 4.2.1.52
   Pyruvate + L-Aspartate4-semialdehyde -> 2 H2O + H+ + Dihydrodipicolinate  (cytosol)
Subsystem: L-lysine biosynthesis I

1. 2-dehydro-3-deoxy-L-pentonate glycolaldehyde-lyase (pyruvate-forming), EC 4.1.2.18, 4.1.2.28
   Pyruvate + Glycolaldehyde -> 2-Dehydro-3-deoxy-L-pentonate  (cytosol)
2. 2-Dehydro-3-deoxy-L-arabinonate hydro-lyase, EC 4.2.1.141, 4.2.1.43
   2-Dehydro-3-deoxy-L-pentonate -> H2O + 2,5-Dioxopentanoate  (cytosol)
Subsystem: Ascorbate and aldarate metabolism

1. uricase, EC 1.7.3.3
   CO2 + H2O2 + H+ + Allantoin -> 2 H2O + O2 + Urate  (cytosol)
Subsystem: Nucleotides and nucleic acids

1. fatty-acyl-ACP hydrolase, EC 3.1.2.14
   ACP + tetradecenoate -> H2O + Tetradecenoyl-ACP  (cytosol)
Subsystem: Cell Envelope Biosynthesis

1. 3-Oxopropanoate:NAD+ oxidoreductase (decarboxylating, CoA-acetylating), EC 1.2.1.18, 1.2.1.27
   NADH + CO2 + Acetyl-CoA -> NAD + CoA + 3-Oxopropanoate  (cytosol)
2. L-Alanine:3-oxopropanoate aminotransferase, EC 2.6.1.18
   L-Alanine + 3-Oxopropanoate -> Pyruvate + beta-Alanine  (cytosol)
Subsystem: beta-Alanine metabolism

1. ATP diphosphohydrolase (phosphate-forming), EC 3.6.1.5
   2 Phosphate + 3 H+ + UMP -> 2 H2O + UTP  (cytosol)
Subsystem: UTP and CTP dephosphorylation II

1. pyridoxal oxidase
   2 H2O + 0.5 O2 + NH3 + Pyridoxal -> 2 H2O2 + PM  (cytosol)
Subsystem: Pyridoxine Metabolism

1. Anthranilate,NADPH:oxygen oxidoreductase (1,2-hydroxylating, deaminating, decarboxylating), EC 1.14.12.1
   NADP + CO2 + NH3 + Catechol -> NADPH + O2 + 3 H+ + Anthranilate  (cytosol)
Subsystem: Aminobenzoate degradation

1. 4-hydroxybenzoate,NADPH:oxygen oxidoreductase (3-hydroxylating), EC 1.14.13.2, 1.14.13.33
   H2O + NADP + Protocatechuate -> NADPH + O2 + H+ + 4-Hydroxybenzoate  (cytosol)
2. 3,4-dihydroxybenzoate carboxy-lyase (catechol-forming), EC 4.1.1.63
   H+ + Protocatechuate -> CO2 + Catechol  (cytosol)
Subsystem: Benzoate degradation

1. trans-hexaprenyltranstransferase, EC 2.5.1.-, 2.5.1.30
   Isopentenyldiphosphate + all-trans-Hexaprenyl diphosphate -> PPi + H+ + all-trans-Heptaprenyl diphosphate  (cytosol)
Subsystem: Teichoic acid biosynthesis

1. heptosyltransferase I (LPS core synthesis), EC 2.4.-.-
   3 H+ + kdo2-lipid a + ADP-L-glycero-D-manno-heptose -> ADP + heptosyl-kdo2-lipidA  (cytosol)
2. heptosyltransferase II (LPS core synthesis), EC 2.-.-.-
   ADP-L-glycero-D-manno-heptose + heptosyl-kdo2-lipidA -> ADP + heptosyl-heptosyl-kdo2-lipidA  (cytosol)
Subsystem: Lipid A-core biosynthesis (E. coli K-12)

1. rxn07523, EC 1.14.13.-, 1.14.13.172
   H2O + NAD + Gentisate -> NADH + O2 + H+ + SALC  (cytosol)
Subsystem: Naphthalene degradation

1. hydrogen:NADP+ oxidoreductase, EC 1.12.1.3
   NADPH + H+ -> NADP + H2  (cytosol)
Subsystem: hydrogen oxidation III (anaerobic, NADP)

1. UDPglucose:D-glucose-6-phosphate 1-alpha-D-glucosyltransferase, EC 2.4.1.15
   UDP + Trehalose 6-phosphate -> UDP-glucose + D-glucose-6-phosphate  (cytosol)
Subsystem: trehalose biosynthesis I

1. L-homocysteine hydrogen-sulfide-lyase (deaminating; 2-oxobutanoate-forming), EC 4.4.1.2
   NH3 + H+ + 2-Oxobutyrate + H2S -> H2O + Homocysteine  (cytosol)
Subsystem: Sulfur metabolism

1. D-Amino acid dehydrogenase, EC 1.4.99.1
   NH3 + Pyruvate + FADH2 -> H2O + FAD + H+ + D-Alanine  (cytosol)
Subsystem: Alanine and Aspartate Metabolism

1. Fatty acid biosynthesis (n-C18:0)
   8 H2O + 16 NADP + 7 CO2 + 7 ACP + Octadecanoyl-ACP -> 16 NADPH + 15 H+ + Acetoacetyl-ACP + 7 Malonyl-acyl-carrierprotein-  (cytosol)
Subsystem: Fatty acid synthesis

1. UDP-N-acetylmuramate:L-alanine ligase (ADP-forming), EC 6.3.2.8
   ATP + L-Alanine + UDP-MurNAc -> ADP + Phosphate + H+ + UDP-N-acetylmuramoyl-L-alanine  (cytosol)
2. UDP-N-acetylmuramoyl-L-alanine:D-glutamate ligase(ADP-forming), EC 6.3.2.9
   ATP + D-Glutamate + UDP-N-acetylmuramoyl-L-alanine -> ADP + Phosphate + H+ + UDP-N-acetylmuramoyl-L-alanyl-D-glutamate  (cytosol)
Subsystem: D-Glutamine and D-glutamate metabolism

1. D-arabinose aldose-ketose-isomerase, EC 5.3.1.3
   D-Ribulose -> D-Arabinose  (cytosol)
Subsystem: D-arabinose degradation II

1. fumarate reductase, EC 1.3.99.1
   Fumarate + 2-Demethylmenaquinol 8 -> Succinate + 2-Demethylmenaquinone 8  (cytosol)
Subsystem: Citric Acid Cycle

1. isocitrate glyoxylate-lyase (succinate-forming), EC 4.1.3.1
   Isocitrate -> Succinate + Glyoxalate  (cytosol)
2. 4-hydroxy-2-oxoglutarate glyoxylate-lyase (pyruvate-forming), EC 4.1.3.16, 4.1.3.42
   Pyruvate + Glyoxalate -> 4-Hydroxy-2-oxoglutarate  (cytosol)
Subsystem: Glyoxylate and dicarboxylate metabolism

1. (S)-3-methyl-2-oxopentanoate:NAD+ 2-oxidoreductase (CoA-methylbutanoylating), EC 1.2.1.-, 1.2.1.25
   NAD + CoA + 3MOP -> NADH + CO2 + 2-Methylbutyryl-CoA  (cytosol)
Subsystem: L-isoleucine degradation I

1. isochorismate pyruvate-lyase (salicylate-forming), EC 4.2.99.21
   Pyruvate + SALC -> Isochorismate  (cytosol)
Subsystem: Biosynthesis of siderophore group nonribosomal peptides

1. Tag O reaction for initiation of teichoic acid
   Phosphate + 2 H+ + UMP + N-Acetyl-D-glucosamine -> 2 H2O + UDP-N-acetylglucosamine  (cytosol)
Subsystem: Cell wall biosynthesis

1. fatty-acid--CoA ligase (octadecenoate)
   PPi + AMP + Octadecenoyl-CoA -> ATP + CoA + octadecenoate  (cytosol)
Subsystem: Fatty acid activation

1. diaminopimelate dehydrogenase
   NADPH + NH3 + 2 H+ + tetrahydrodipicolinate -> NADP + meso-2,6-Diaminopimelate  (cytosol)
Subsystem: Threonine and Lysine Metabolism